Alternate Carbon Metabolism in an organism or community that the file does not name
Subsystem of 148 (SBRG/bigg_models), a genome-scale metabolic model of an organism or community that the file does not name. It holds 189 reactions and 164 genes.

- H+ + O2 + 3-hydroxycinnamic acid + Nicotinamide adenine dinucleotide - reduced → 2,3-dihydroxicinnamic acid + Nicotinamide adenine dinucleotide + H2O in the cytosol. 3-hydroxycinnamate hydroxylase (EC 1.14.13.127), encoded by EcSMS35_0378.
- 2,3-dihydroxicinnamic acid + O2 → H+ + 2-hydroxy-6-ketononatrienedioate in the cytosol. 2,3-dihydroxycinnamate 1,2-dioxygenase (EC 1.13.11.16), encoded by EcSMS35_0379.
- H2O + 2-hydroxy-6-ketononatrienedioate → H+ + Fumarate + 2-Oxopent-4-enoate in the cytosol. 2-hydroxy-6-ketononotrienedioate hydrolase (EC 3.7.1.14), encoded by EcSMS35_0380.
- 2-Oxopent-4-enoate + H2O → 4-Hydroxy-2-oxopentanoate in the cytosol. 2-oxopent-4-enoate hydratase (EC 4.2.1.80), encoded by EcSMS35_0381.
- 4-Hydroxy-2-oxopentanoate → Acetaldehyde + Pyruvate in the cytosol. 4-hydroxy-2-oxopentanoate aldolase (EC 4.1.2, 4.1.2.n4, 4.1.3.39), encoded by EcSMS35_0383.
- Nicotinamide adenine dinucleotide + H2O + Acetaldehyde → Nicotinamide adenine dinucleotide - reduced + 2 H+ + Acetate in the cytosol. Aldehyde dehydrogenase (acetaldehyde, NAD) (EC 1.2.1.3, 1.2.1.5), encoded by EcSMS35_1822.
- Nicotinamide adenine dinucleotide phosphate + H2O + Acetaldehyde → Nicotinamide adenine dinucleotide phosphate - reduced + 2 H+ + Acetate in the cytosol. Aldehyde dehydrogenase (acetaldehyde, NADP) (EC 1.2.1.-, 1.2.1.4, 1.2.1.5), encoded by EcSMS35_3915.
- 2-Dehydro-3-deoxy-D-galactonate 6-phosphate ⇌ Pyruvate + Glyceraldehyde 3-phosphate in the cytosol. 2-dehydro-3-deoxy-6-phosphogalactonate aldolase (EC 4.1.2.21, 4.1.2.55), encoded by EcSMS35_4058.
- D-Tagatose 1,6-biphosphate ⇌ Glyceraldehyde 3-phosphate + Dihydroxyacetone phosphate in the cytosol. Tagatose-bisphosphate aldolase (EC 4.1.2.40), encoded by (EcSMS35_3429 and EcSMS35_3436) or (EcSMS35_0969 and EcSMS35_0968).
- L-Fuculose 1-phosphate ⇌ L-Lactaldehyde + Dihydroxyacetone phosphate in the cytosol. L-fuculose 1-phosphate aldolase (EC 4.1.2.17), encoded by EcSMS35_2940.
- Nicotinamide adenine dinucleotide phosphate + Glycerol 3-phosphate ⇌ Nicotinamide adenine dinucleotide phosphate - reduced + H+ + Dihydroxyacetone phosphate in the cytosol. Glycerol-3-phosphate dehydrogenase (NADP) (EC 1.1.1.94), encoded by EcSMS35_3945.
- L-Rhamnulose 1-phosphate ⇌ Dihydroxyacetone phosphate + L-Lactaldehyde in the cytosol. Rhamnulose-1-phosphate aldolase (EC 4.1.2.19), encoded by EcSMS35_4293.
- L-Lactaldehyde + Nicotinamide adenine dinucleotide + H2O → 2 H+ + Nicotinamide adenine dinucleotide - reduced + L-Lactate in the cytosol. Lactaldehyde dehydrogenase (EC 1.2.1.22), encoded by EcSMS35_1757.
- L-Lactaldehyde + H+ + Nicotinamide adenine dinucleotide - reduced ⇌ Nicotinamide adenine dinucleotide + (S)-Propane-1,2-diol in the cytosol. Lacaldehyde reductase (S-propane-1,2-diol forming) (EC 1.1.1.77), encoded by EcSMS35_2939.
- methylisocitrate ⇌ Pyruvate + Succinate in the cytosol. Methylisocitrate lyase (EC 4.1.3.30), encoded by EcSMS35_0363.
- Propanoyl-CoA + Succinate → Propionate (n-C3:0) + Succinyl-CoA in the cytosol. Propanoyl-CoA: succinate CoA-transferase (EC 2.8.3.1), encoded by EcSMS35_3057.
- Propionate (n-C3:0) + ATP + Coenzyme A → Phosphate + Propanoyl-CoA + ADP in the cytosol. Acetate-CoA ligase (ADP-forming) (EC 6.2.1.13), encoded by EcSMS35_4531.
- Propanoyl-CoA + Oxaloacetate + H2O → 2-Methylcitrate + Coenzyme A + H+ in the cytosol. 2-methylcitrate synthase (EC 2.3.3.5), encoded by EcSMS35_0364.
- 2-Methylcitrate → H2O + cis-2-Methylaconitate in the cytosol. 2-methylcitrate dehydratase (EC 4.2.1.79), encoded by EcSMS35_0365.
- cis-2-Methylaconitate + H2O ⇌ methylisocitrate in the cytosol. 2-methylisocitrate dehydratase (EC 4.2.1.99), encoded by EcSMS35_0128.
- Propanoyl-CoA + Phosphate → Propanoyl phosphate + Coenzyme A in the cytosol. Phosphate acetyltransferase (EC 2.3.1.222, 2.3.1.8), encoded by EcSMS35_2453.
- ADP + Propanoyl phosphate ⇌ Propionate (n-C3:0) + ATP in the cytosol. Propionate kinase (EC 2.7.2.15), encoded by EcSMS35_3411.
- Succinyl-CoA → (S)-Methylmalonyl-CoA in the cytosol. Methylmalonyl-CoA mutase, encoded by EcSMS35_3053.
- H+ + (S)-Methylmalonyl-CoA → CO2 + Propanoyl-CoA in the cytosol. Methylmalonyl-CoA decarboxylase (EC 4.1.1.41, 4.1.1.9), encoded by EcSMS35_3055.
- Succinyl-CoA → R Methylmalonyl CoA in the cytosol. Methylmalonyl-CoA mutase (EC 5.4.99.2), encoded by EcSMS35_3053.
- O2 + H+ + Nicotinamide adenine dinucleotide - reduced + 3-(3-hydroxy-phenyl)propionate → 3-(2,3-Dihydroxyphenyl)propanoate + Nicotinamide adenine dinucleotide + H2O in the cytosol. 3-(3-hydroxy-phenyl)propionate hydroxylase (EC 1.14.13.127), encoded by EcSMS35_0378.
- O2 + 3-(2,3-Dihydroxyphenyl)propanoate → H+ + 2-Hydroxy-6-oxonona-2,4-diene-1,9-dioate in the cytosol. 2,3-dihydroxypheylpropionate 1,2-dioxygenase (EC 1.13.11.16), encoded by EcSMS35_0379.
- 2-Hydroxy-6-oxonona-2,4-diene-1,9-dioate + H2O → H+ + 2-Oxopent-4-enoate + Succinate in the cytosol. 2-hydroxy-6-ketonona-2,4-dienedioic acid hydrolase (EC 3.7.1.14), encoded by EcSMS35_0380.
- D-Ribulose 5-phosphate ⇌ D-Arabinose 5-phosphate in the cytosol. Arabinose-5-phosphate isomerase (EC 5.3.1.13), encoded by EcSMS35_3493 or EcSMS35_2832.
- 1,4-alpha-D-glucan → Maltohexaose in the cytosol. Alpha-amylase, encoded by EcSMS35_1254.
- Maltose + Maltohexaose → Maltoheptaose + D-Glucose in the cytosol. Amylomaltase (maltohexaose) (EC 2.4.1.25), encoded by EcSMS35_3697.
- Acetyl-CoA + D-Glucose ⇌ Coenzyme A + 6-Acetyl-D-glucose in the cytosol. D-glucose O-acetyltransferase (EC 2.3.1.79), encoded by EcSMS35_0502.
- D-Glucose ⇌ D-Fructose in the cytosol. Xylose isomerase (EC 5.3.1.5), encoded by EcSMS35_3888.
- ATP + D-Fructose → H+ + ADP + D-Fructose 6-phosphate in the cytosol. Hexokinase (D-fructose:ATP) (EC 2.7.1.1, 2.7.1.4), encoded by EcSMS35_0424.
- H2O + D-Fructose 6-phosphate → Phosphate + D-Fructose in the cytosol. D-fructose 6-phosphate phosphatase, encoded by EcSMS35_0847.
- Allulose 6-phosphate ⇌ D-Fructose 6-phosphate in the cytosol. Allulose 6-phosphate epimerase (EC 5.1.3, 5.1.3.-), encoded by EcSMS35_4551.
- Nicotinamide adenine dinucleotide + D-Mannitol 1-phosphate ⇌ H+ + Nicotinamide adenine dinucleotide - reduced + D-Fructose 6-phosphate in the cytosol. Mannitol-1-phosphate 5-dehydrogenase (EC 1.1.1.17), encoded by EcSMS35_3933.
- D-Mannose 6-phosphate ⇌ D-Fructose 6-phosphate in the cytosol. Mannose-6-phosphate isomerase (EC 5.3.1.8), encoded by EcSMS35_1586.
- Nicotinamide adenine dinucleotide + D-Sorbitol 6-phosphate ⇌ H+ + Nicotinamide adenine dinucleotide - reduced + D-Fructose 6-phosphate in the cytosol. Sorbitol-6-phosphate dehydrogenase (EC 1.1.1.140), encoded by EcSMS35_2828.
- Maltoheptaose + H2O → Maltohexaose + D-Glucose in the cytosol. Maltodextrin glucosidase (maltoheptaose) (EC 3.2.1.20), encoded by EcSMS35_0434.
- Maltohexaose + H2O → D-Glucose + Maltopentaose in the cytosol. Maltodextrin glucosidase (maltohexaose) (EC 3.2.1.20), encoded by EcSMS35_0434.
- Maltose + Maltopentaose → Maltohexaose + D-Glucose in the cytosol. Amylomaltase (maltopentaose) (EC 2.4.1.25), encoded by EcSMS35_3697.
- Phosphate + Maltohexaose ⇌ Maltopentaose + D-Glucose 1-phosphate in the cytosol. Maltodextrin phosphorylase (maltohexaose) (EC 2.4.1.1), encoded by EcSMS35_3698.
- Maltopentaose + Phosphate ⇌ D-Glucose 1-phosphate + Maltotetraose in the cytosol. Maltodextrin phosphorylase (maltopentaose) (EC 2.4.1.1), encoded by EcSMS35_3698.
- Phosphate + Maltoheptaose ⇌ Maltohexaose + D-Glucose 1-phosphate in the cytosol. Maltodextrin phosphorylase (maltoheptaose) (EC 2.4.1.1), encoded by EcSMS35_3698.
- D-Glucose 1-phosphate ⇌ D-Glucose 6-phosphate in the cytosol. Phosphoglucomutase (EC 5.4.2.2, 5.4.2.5, 5.4.2.8), encoded by EcSMS35_2812 or EcSMS35_0710.
- D-Glucose 6-phosphate + UDPglucose → UDP + alpha,alpha'-Trehalose 6-phosphate + H+ in the cytosol. Alpha,alpha-trehalose-phosphate synthase (UDP-forming) (EC 2.4.1.15), encoded by EcSMS35_1289.
- H2O + alpha,alpha'-Trehalose 6-phosphate → D-Glucose 6-phosphate + D-Glucose in the cytosol. Trehalose-6-phosphate hydrolase (EC 3.2.1.122, 3.2.1.93), encoded by EcSMS35_4720.
- H2O + alpha,alpha'-Trehalose 6-phosphate → Phosphate + Trehalose in the cytosol. Trehalose-phosphatase (EC 3.1.3.12), encoded by EcSMS35_1288.
- Trehalose + H2O → 2 D-Glucose in the cytosol. Alpha,alpha-trehalase (EC 3.2.1.28), encoded by EcSMS35_3823.
- UDPglucose + alpha-D-Galactose 1-phosphate ⇌ D-Glucose 1-phosphate + UDPgalactose in the cytosol. UDPglucose--hexose-1-phosphate uridylyltransferase (EC 2.7.7.12), encoded by EcSMS35_0781.
- UDPglucose ⇌ UDPgalactose in the cytosol. UDPglucose 4-epimerase (EC 5.1.3.2), encoded by EcSMS35_0782.
- Maltotetraose + Maltose → D-Glucose + Maltopentaose in the cytosol. Amylomaltase (maltotetraose) (EC 2.4.1.25), encoded by EcSMS35_3697.
- H2O + Maltopentaose → D-Glucose + Maltotetraose in the cytosol. Maltodextrin glucosidase (maltopentaose) (EC 3.2.1.20, 3.2.1.74), encoded by EcSMS35_0434.
- Maltotetraose + H2O → D-Glucose + Maltotriose in the cytosol. Maltodextrin glucosidase (maltotetraose), encoded by EcSMS35_0434.
- Maltose + Maltotriose → D-Glucose + Maltotetraose in the cytosol. Amylomaltase (maltotriose) (EC 2.4.1.25), encoded by EcSMS35_3697.
- Maltotriose + H2O → D-Glucose + Maltose in the cytosol. Maltodextrin glucosidase (maltotriose) (EC 3.2.1.20), encoded by EcSMS35_0434.
- Acetyl-CoA + Maltose ⇌ Acetyl-maltose + Coenzyme A in the cytosol. Maltose O-acetyltransferase (EC 2.3.1.79), encoded by EcSMS35_0502.
- 1,4-alpha-D-glucan → Maltohexaose in the periplasm. Alpha-amylase (periplasm), encoded by EcSMS35_3894.
- Arbutin 6-phosphate + H2O → D-Glucose 6-phosphate + Hydroquinone in the cytosol. Arbutin 6-phosphate glucohydrolase (EC 3.2.1.86), encoded by EcSMS35_3034.
- Acetyl-CoA + Acetoacetate → Acetoacetyl-CoA + Acetate in the cytosol. Acetyl-CoA:acetoacetyl-CoA transferase (EC 2.8.3.8, 2.8.3.9), encoded by EcSMS35_2370 and EcSMS35_2371.
- H2O + N-acetylmuramate 6-phosphate → D-Lactate + N-Acetyl-D-glucosamine 6-phosphate in the cytosol. N-acetylmuramate 6-phosphate hydrolase (EC 4.2.1.126), encoded by EcSMS35_2583.
- N-Acetyl-D-glucosamine 6-phosphate + H2O → D-Glucosamine 6-phosphate + Acetate in the cytosol. N-acetylglucosamine-6-phosphate deacetylase (EC 3.5.1.25), encoded by EcSMS35_0697.
- D-Glucosamine 6-phosphate + H2O → Ammonium + D-Fructose 6-phosphate in the cytosol. Glucosamine-6-phosphate deaminase (EC 3.5.99.6), encoded by EcSMS35_0698.
- N-Acetyl-D-mannosamine 6-phosphate ⇌ N-Acetyl-D-glucosamine 6-phosphate in the cytosol. N-acetylmannosamine 6-phosphate epimerase (EC 5.1.3.9), encoded by EcSMS35_3518.
- N-Acetylneuraminate → Pyruvate + N-Acetyl-D-mannosamine in the cytosol. N-Acetylneuraminate lyase (EC 4.1.3.3), encoded by EcSMS35_3520.
- ATP + N-Acetyl-D-mannosamine → H+ + ADP + N-Acetyl-D-mannosamine 6-phosphate in the cytosol. N-acetyl-D-mannosamine kinase (EC 2.7.1.60), encoded by EcSMS35_3517.
- Adenosine + H2O → D-Ribose + Adenine in the cytosol. Adenosine hydrolase (EC 3.2.2.1, 3.2.2.7, 3.2.2.8), encoded by EcSMS35_0028.
- ATP + D-Ribose → H+ + alpha-D-Ribose 5-phosphate + ADP in the cytosol. Ribokinase (EC 2.7.1.15), encoded by EcSMS35_4120.
- alpha-D-Ribose 1-phosphate ⇌ alpha-D-Ribose 5-phosphate in the cytosol. Phosphopentomutase (EC 5.4.2, 5.4.2.2, 5.4.2.7), encoded by EcSMS35_3656 or EcSMS35_4932.
- H2O + alpha-D-Ribose 5-phosphate → Phosphate + D-Ribose in the cytosol. Ribose 5-phosphate phosphatase, encoded by EcSMS35_0847.
- Nicotinamide adenine dinucleotide - reduced + D-Glyceraldehyde + H+ ⇌ Glycerol + Nicotinamide adenine dinucleotide in the cytosol. Alcohol dehydrogenase (glycerol) (EC 1.1.1.21, 1.1.1.72), encoded by EcSMS35_0387.
- Glycerol + Nicotinamide adenine dinucleotide → Nicotinamide adenine dinucleotide - reduced + Dihydroxyacetone + H+ in the cytosol. Glycerol dehydrogenase (EC 1.1.1.6), encoded by EcSMS35_4393.
- Phosphoenolpyruvate + Dihydroxyacetone → Dihydroxyacetone phosphate + Pyruvate in the cytosol. Dihydroxyacetone phosphotransferase (EC 2.7.1.121), encoded by EcSMS35_1941 and EcSMS35_1942 and EcSMS35_1943 and EcSMS35_2570 and EcSMS35_2571.
- Glycerol + ATP → Glycerol 3-phosphate + H+ + ADP in the cytosol. Glycerol kinase (EC 2.7.1.30), encoded by EcSMS35_4366.
- Glycerol 3-phosphate + H2O → Glycerol + Phosphate in the cytosol. Glycerol-3-phosphatase (EC 3.1.3.2, 3.1.3.21), encoded by EcSMS35_0847.
- Nicotinamide adenine dinucleotide phosphate + Propanal + H2O → Propionate (n-C3:0) + 2 H+ + Nicotinamide adenine dinucleotide phosphate - reduced in the cytosol. Aldehyde dehydrogenase (propanal, NADP), encoded by EcSMS35_3915.
- Nicotinamide adenine dinucleotide + H2O + Butanal → 2 H+ + Butyrate (n-C4:0) + Nicotinamide adenine dinucleotide - reduced in the cytosol. Aldehyde dehydrogenase (butanal, NAD), no gene assigned.
- Acetyl-CoA + Butyrate (n-C4:0) → Butanoyl-CoA + Acetate in the cytosol. Acetyl-CoA:butyrate-CoA transferase (EC 2.8.3.8), encoded by EcSMS35_2370 and EcSMS35_2371.
- D-Allose + ATP → D-Allose 6-phosphate + H+ + ADP in the cytosol. Allose kinase (EC 2.7.1.55), encoded by EcSMS35_4550.
- D-Allose 6-phosphate ⇌ Allulose 6-phosphate in the cytosol. Allose 6-phosphate isomerase (EC 5.3.1.6), encoded by EcSMS35_4556.
- 2 H+ + Allantoate + 2 H2O → 2 Ammonium + CO2 + (-)-Ureidoglycolate in the cytosol. Allantoate amidohydrolase (EC 3.5.3.9), encoded by EcSMS35_0561.
- Nicotinamide adenine dinucleotide + (-)-Ureidoglycolate → Oxalureate + Nicotinamide adenine dinucleotide - reduced + H+ in the cytosol. Ureidoglycolate dehydrogenase (EC 1.1.1.154, 1.1.1.350), encoded by EcSMS35_0562.
- D-Altronate → H2O + 2-Dehydro-3-deoxy-D-gluconate in the cytosol. Altronate hydrolase (EC 4.2.1.7), encoded by EcSMS35_3383.
- 2-Dehydro-3-deoxy-D-gluconate + ATP → 2-Dehydro-3-deoxy-D-gluconate 6-phosphate + H+ + ADP in the cytosol. 2-dehydro-3-deoxygluconokinase (EC 2.7.1.178, 2.7.1.45), encoded by EcSMS35_3831.
- L-Arabinose ⇌ L-Ribulose in the cytosol. L-arabinose isomerase (EC 5.3.1.4, 5.3.1.5), encoded by EcSMS35_0064.
- ATP + L-Ribulose → H+ + ADP + L-Ribulose 5-phosphate in the cytosol. L-ribulokinase (L-ribulose) (EC 2.7.1.16), encoded by EcSMS35_0065.
- L-Ribulose 5-phosphate ⇌ D-Xylulose 5-phosphate in the cytosol. L-ribulose-phosphate 4-epimerase (EC 5.1.3.4), encoded by EcSMS35_4669 or EcSMS35_3906 or EcSMS35_0063.
- H2O + L-ascorbate-6-phosphate → H+ + 3-keto-L-gulonate-6-phosphate in the cytosol. L-ascorbate 6-phosphate lactonase (EC 3.1.1, 3.1.1.-), encoded by EcSMS35_4663.
- H+ + 3-keto-L-gulonate-6-phosphate → CO2 + L-Xylulose 5-phosphate in the cytosol. 3-keto-L-gulonate 6-phosphate decarboxylase (EC 4.1.1.85), encoded by EcSMS35_4667 or EcSMS35_3904.
- L-Xylulose 5-phosphate → L-Ribulose 5-phosphate in the cytosol. L-xylulose 5-phosphate 3-epimerase (EC 5.-.-.-, 5.1.3.22), encoded by EcSMS35_4668.
- trans-Cinnamate + O2 + H+ + Nicotinamide adenine dinucleotide - reduced → cis-3-(3-carboxyethenyl)-3,5-cyclohexadiene-1,2-diol + Nicotinamide adenine dinucleotide in the cytosol. Cinnamate dioxygenase (EC 1.14.12.19), encoded by EcSMS35_2691 and EcSMS35_2692 and EcSMS35_2693 and EcSMS35_2695.
- cis-3-(3-carboxyethenyl)-3,5-cyclohexadiene-1,2-diol + Nicotinamide adenine dinucleotide → H+ + Nicotinamide adenine dinucleotide - reduced + 2,3-dihydroxicinnamic acid in the cytosol. 2,3-dihydroxycinnamate dehydrogenase (EC 1.3.1.87), encoded by EcSMS35_2694.
- H2O + Cytidine → D-Ribose + Cytosine in the cytosol. Cytidine hydrolase (EC 3.2.2.3, 3.2.2.8), encoded by EcSMS35_2309 or EcSMS35_0672 or EcSMS35_0028.
- 2,3-diaminopropionate + H2O → Pyruvate + 2 Ammonium in the cytosol. 2,3-diaminopropionate amonnia lyase (EC 4.3.1.15), encoded by EcSMS35_3004.
- diacetylchitobiose-6-phosphate + H2O → N-Acetyl-D-glucosamine + N-Acetyl-D-glucosamine 6-phosphate in the cytosol. Diacetylchitobiose-6-phosphate hydrolase, encoded by EcSMS35_1457.
- 6,7-Dihydropteridine + Nicotinamide adenine dinucleotide phosphate - reduced + 3 H+ → Nicotinamide adenine dinucleotide phosphate + 5,6,7,8-tetrahydropteridine in the cytosol. Dihydropteridine reductase (EC 1.5.1.34), encoded by EcSMS35_0596. Closed in the default model.
- 6,7-Dihydropteridine + Nicotinamide adenine dinucleotide - reduced + 3 H+ → Nicotinamide adenine dinucleotide + 5,6,7,8-tetrahydropteridine in the cytosol. Dihydropteridine reductase (NADH) (EC 1.5.1.34), encoded by EcSMS35_0596. Closed in the default model.
- Nicotinamide adenine dinucleotide phosphate - reduced + H+ + 2,5-diketo-D-gluconate → 2-Dehydro-L-gulonate + Nicotinamide adenine dinucleotide phosphate in the cytosol. 2,5-diketo-D-gluconate reductase, encoded by EcSMS35_0222 or EcSMS35_3297.
- 2-Dehydro-L-gulonate + H+ + Nicotinamide adenine dinucleotide - reduced → Nicotinamide adenine dinucleotide + D-Gluconate in the cytosol. 2-Dehydro-L-gulonate reductase to gluconate (NADH), encoded by EcSMS35_3874.
- 5-Dehydro-D-gluconate + Nicotinamide adenine dinucleotide phosphate - reduced + H+ ⇌ Nicotinamide adenine dinucleotide phosphate + D-Gluconate in the cytosol. 5-dehydro-D-gluconate reductase (EC 1.1.1, 1.1.1.69), encoded by EcSMS35_4747.
- ATP + D-Gluconate → ADP + H+ + 6-Phospho-D-gluconate in the cytosol. Gluconokinase (EC 2.7.1.12), encoded by EcSMS35_4749 or EcSMS35_3720.
- 2-Dehydro-L-gulonate + Nicotinamide adenine dinucleotide phosphate - reduced + H+ → Nicotinamide adenine dinucleotide phosphate + D-Gluconate in the cytosol. 2-Dehydro-L-gulonate reductase to gluconate (NADPH), encoded by EcSMS35_3874.
- 2-Dehydro-L-gulonate + Nicotinamide adenine dinucleotide - reduced + H+ → Nicotinamide adenine dinucleotide + L-Idonate in the cytosol. 2-dehydro-L-gulonate reductase (NADH), encoded by EcSMS35_3874.
- 5-Dehydro-D-gluconate + H+ + Nicotinamide adenine dinucleotide - reduced ⇌ Nicotinamide adenine dinucleotide + L-Idonate in the cytosol. L-idonate 5-dehydrogenase (EC 1.1.1.264, 1.1.1.366), encoded by EcSMS35_4748.
- Nicotinamide adenine dinucleotide phosphate - reduced + H+ + 2-Dehydro-L-gulonate → Nicotinamide adenine dinucleotide phosphate + L-Idonate in the cytosol. 2-dehydro-L-gulonate reductase (NADPH), encoded by EcSMS35_3874.
- H+ + Nicotinamide adenine dinucleotide - reduced + 2,5-diketo-D-gluconate → Nicotinamide adenine dinucleotide + 5-Dehydro-D-gluconate in the cytosol. 2,5-diketo-D-gluconate reductase (NADH), encoded by EcSMS35_3874.
- 5-Dehydro-D-gluconate + Nicotinamide adenine dinucleotide phosphate - reduced + H+ → Nicotinamide adenine dinucleotide phosphate + L-Idonate in the cytosol. L-indonate 5-dehydrogenase (NADP) (EC 1.1.1.264), encoded by EcSMS35_4748.
- Nicotinamide adenine dinucleotide phosphate - reduced + 2,5-diketo-D-gluconate + H+ → Nicotinamide adenine dinucleotide phosphate + 5-Dehydro-D-gluconate in the cytosol. 2,5-diketo-D-gluconate reductase (NADPH) (EC 1.1.1, 1.1.1.215), encoded by EcSMS35_3874.
- 2,3-Dioxo-L-gulonate + Nicotinamide adenine dinucleotide - reduced + H+ → Nicotinamide adenine dinucleotide + 3-Dehydro-L-gulonate in the cytosol. 2,3 dioxo-L-gulonate reductase (EC 1.1.1.130), encoded by EcSMS35_3898.
- ATP + 3-Dehydro-L-gulonate → H+ + ADP + 3-keto-L-gulonate-6-phosphate in the cytosol. 3-keto-L-gulonate kinase (EC 2.7.1.53), encoded by EcSMS35_3903.
- D-tartrate → Oxaloacetate + H2O in the cytosol. D(-)-tartrate dehydratase (EC 4.2.1.81), encoded by EcSMS35_1587.
- L-Fucose ⇌ L-fuculose in the cytosol. L-fucose isomerase (EC 5.3.1.3), encoded by EcSMS35_2943.
- ATP + L-fuculose → H+ + L-Fuculose 1-phosphate + ADP in the cytosol. L-fuculokinase (EC 2.7.1.51), encoded by EcSMS35_2944.
- D-Fructose 1-phosphate + ATP → H+ + ADP + D-Fructose 1,6-bisphosphate in the cytosol. Fructose-1-phosphate kinase (EC 2.7.1.56), encoded by EcSMS35_2315.
- Glycerol 2-phosphate + H2O → Phosphate + Glycerol in the cytosol. Glycerol-2-phosphate phosphatase (EC 3.1.3.19), encoded by EcSMS35_2686.
- Glycerol 2-phosphate + H2O → Glycerol + Phosphate in the periplasm. Glycerol 2-phosphate phosphatase (periplasmic) (EC 3.1.3.19), encoded by EcSMS35_4517.
- D-Galactarate → 5-Dehydro-4-deoxy-D-glucarate + H2O in the cytosol. Galactarate dehydratase (EC 4.2.1.42), encoded by EcSMS35_3425.
- 5-Dehydro-4-deoxy-D-glucarate → Pyruvate + 2-Hydroxy-3-oxopropanoate in the cytosol. 5-dehydro-4-deoxyglucarate aldolase (EC 4.1.2.20), encoded by EcSMS35_3421.
- Hydroxypyruvate ⇌ 2-Hydroxy-3-oxopropanoate in the cytosol. Hydroxypyruvate isomerase (EC 5.3.1.22), encoded by EcSMS35_0551.
- 2-Hydroxy-3-oxopropanoate + H+ + Nicotinamide adenine dinucleotide - reduced ⇌ Nicotinamide adenine dinucleotide + (R)-Glycerate in the cytosol. Tartronate semialdehyde reductase (EC 1.1.1, 1.1.1.60), encoded by EcSMS35_0552 or EcSMS35_3420.
- Nicotinamide adenine dinucleotide + L-Galactonate → Nicotinamide adenine dinucleotide - reduced + D-Tagaturonate + H+ in the cytosol. L-galactonate oxidoreductase (EC 1.1.1.), encoded by EcSMS35_4903.
- D-Galacturonate ⇌ D-Tagaturonate in the cytosol. Glucuronate isomerase (D-galacturonate) (EC 5.3.1.12), encoded by EcSMS35_3384.
- Nicotinamide adenine dinucleotide + D-Altronate ⇌ H+ + Nicotinamide adenine dinucleotide - reduced + D-Tagaturonate in the cytosol. Tagaturonate reductase (EC 1.1.1.58), encoded by EcSMS35_1651.
- D-Galactonate → 2-Dehydro-3-deoxy-D-galactonate + H2O in the cytosol. Galactonate dehydratase (EC 4.2.1.140, 4.2.1.6), encoded by EcSMS35_4057.
- ATP + 2-Dehydro-3-deoxy-D-galactonate → H+ + 2-Dehydro-3-deoxy-D-galactonate 6-phosphate + ADP in the cytosol. 2-dehydro-3-deoxygalactonokinase (EC 2.7.1.178, 2.7.1.58), encoded by EcSMS35_4059.
- beta D-Galactose → D-Galactose in the periplasm. Aldose-1-epimerase (EC 5.1.3.3), encoded by EcSMS35_0779.
- H2O + Melibiose → D-Galactose + D-Glucose in the cytosol. A-galactosidase (melibiose) (EC 3.2.1.22), encoded by EcSMS35_4585.
- D-Galactose + ATP ⇌ H+ + alpha-D-Galactose 1-phosphate + ADP in the cytosol. Galactokinase (EC 2.7.1.6), encoded by EcSMS35_1017 or EcSMS35_0780.
- D-Glucarate → 5-Dehydro-4-deoxy-D-glucarate + H2O in the cytosol. Glucarate dehydratase (EC 4.2.1.40), encoded by EcSMS35_2926 or EcSMS35_2925.
- Nicotinamide adenine dinucleotide + Galactitol 1-phosphate ⇌ Nicotinamide adenine dinucleotide - reduced + H+ + D-Tagatose 6-phosphate in the cytosol. Galactitol-1-phosphate dehydrogenase (EC 1.1.1.251, 1.1.1.), encoded by EcSMS35_0973.
- ATP + D-Tagatose 6-phosphate → H+ + D-Tagatose 1,6-biphosphate + ADP in the cytosol. Phosphofructokinase (EC 2.7.1.11, 2.7.1.144, 2.7.1.56), encoded by EcSMS35_4356.
- D-Glucuronate ⇌ D-Fructuronate in the cytosol. Glucuronate isomerase (D-glucuronate) (EC 5.3.1.12), encoded by EcSMS35_3384.
- Nicotinamide adenine dinucleotide + D-Mannonate ⇌ Nicotinamide adenine dinucleotide - reduced + D-Fructuronate + H+ in the cytosol. Mannonate oxidoreductase (EC 1.1.1.57), encoded by EcSMS35_4850.
- H+ + Nicotinamide adenine dinucleotide - reduced + Hydroxypyruvate → Nicotinamide adenine dinucleotide + (R)-Glycerate in the cytosol. Hydroxypyruvate reductase (NADH) (EC 1.1.1.26, 1.1.1.29, 1.1.1.81), encoded by EcSMS35_2100 or EcSMS35_3874.
- Hydroxypyruvate + Nicotinamide adenine dinucleotide phosphate - reduced + H+ → Nicotinamide adenine dinucleotide phosphate + (R)-Glycerate in the cytosol. Hydroxypyruvate reductase (NADPH) (EC 1.1.1, 1.1.1.79, 1.1.1.81), encoded by EcSMS35_2100 or EcSMS35_3874.
- Hexanoate (n-C6:0) + Acetyl-CoA → Acetate + Hexanoyl-CoA (n-C6:0CoA) in the cytosol. Acetyl-CoA:hexanoate-CoA transferase (EC 2.8.3.8), encoded by EcSMS35_2370 and EcSMS35_2371.
- H2O + Lactose → D-Galactose + D-Glucose in the cytosol. B-galactosidase (EC 3.2.1.108, 3.2.1.23), encoded by EcSMS35_0375.
- H2O + Lactose → D-Galactose + D-Glucose in the periplasm. B-galactosidase (EC 3.2.1.108, 3.2.1.23), encoded by EcSMS35_0912.
- L-Lyxose → L-Xylulose in the cytosol. Lyxose isomerase (EC 5.3.1.-), encoded by EcSMS35_4294.
- ATP + L-Xylulose → L-Xylulose 5-phosphate + H+ + ADP in the cytosol. L-xylulokinase (EC 2.7.1.53), encoded by EcSMS35_0065 or EcSMS35_3903.
- Nicotinamide adenine dinucleotide + D-Malate → Pyruvate + Nicotinamide adenine dinucleotide - reduced + CO2 in the cytosol. Malate decarboxylating oxidoreductase (decarboxylating) (EC 1.1.1.83), encoded by EcSMS35_1388.
- D-Mannonate → H2O + 2-Dehydro-3-deoxy-D-gluconate in the cytosol. D-mannonate hydrolyase (EC 4.2.1.8), encoded by EcSMS35_4849.
- 2-Oxobutanoate + Coenzyme A → Propanoyl-CoA + Formate in the cytosol. 2-Oxobutanoate formate lyase (EC 2.3.1, 2.3.1.54), encoded by ((EcSMS35_2219 and EcSMS35_2218) and EcSMS35_2732) or (EcSMS35_2219 and EcSMS35_2218) or (EcSMS35_2219 and EcSMS35_3410).
- Formyl-CoA + Oxalate ⇌ Formate + Oxalyl-CoA in the cytosol. Formyl-CoA Transferase (EC 2.8.3.16), encoded by EcSMS35_2524.
- H+ + Oxalyl-CoA → Formyl-CoA + CO2 in the cytosol. Oxalyl-CoA decarboxylase (EC 4.1.1.8), encoded by EcSMS35_2523.
- 2-Phosphoglycolate + H2O → Phosphate + Glycolate in the cytosol. Phosphoglycolate phosphatase (EC 3.1.3.18), encoded by EcSMS35_3661.
- Ubiquinone-8 + Glycolate → Glyoxylate + Ubiquinol-8 in the cytosol. Glycolate oxidase, encoded by EcSMS35_3257 and EcSMS35_3255 and EcSMS35_3256.
- Glycolate + Menaquinone 8 → Glyoxylate + Menaquinol 8 in the cytosol. Glycolate oxidase, encoded by EcSMS35_3257 and EcSMS35_3255 and EcSMS35_3256.
- Glycolate + 2-Demethylmenaquinone 8 → Glyoxylate + 2-Demethylmenaquinol 8 in the cytosol. Glycolate oxidase, encoded by EcSMS35_3257 and EcSMS35_3255 and EcSMS35_3256.
- 6 H2O + myo-Inositol hexakisphosphate → 6 Phosphate + myo-Inositol in the periplasm. Phytase (periplasm), encoded by EcSMS35_2136.
- D-Mannose 1-phosphate ⇌ D-Mannose 6-phosphate in the cytosol. Phosphomannomutase (EC 5.4.2.8), encoded by EcSMS35_1014.
- H2O + D-Mannose 6-phosphate → Phosphate + D-Mannose in the cytosol. Mannose 6-phosphate phosphatase, encoded by EcSMS35_0847.
- ATP + D-Mannose → D-Mannose 6-phosphate + H+ + ADP in the cytosol. Hexokinase (D-mannose:ATP) (EC 2.7.1.1, 2.7.1.7), no gene assigned.
- 2-Deoxy-D-ribose 1-phosphate ⇌ 2-Deoxy-D-ribose 5-phosphate in the cytosol. Phosphopentomutase 2 (deoxyribose) (EC 5.4.2.7), encoded by EcSMS35_4932.
- 2-Deoxy-D-ribose 5-phosphate → Acetaldehyde + Glyceraldehyde 3-phosphate in the cytosol. Deoxyribose-phosphate aldolase (EC 4.1.2.4), encoded by EcSMS35_4930.
- H+ + O2 + Nicotinamide adenine dinucleotide - reduced + Phenylpropanoate → Nicotinamide adenine dinucleotide + cis-3-(3-carboxyethyl)-3,5-cyclohexadiene-1,2-diol in the cytosol. Phenylpropanoate Dioxygenase (EC 1.14.12.19), encoded by EcSMS35_2691 and EcSMS35_2692 and EcSMS35_2693 and EcSMS35_2695.
- Nicotinamide adenine dinucleotide + cis-3-(3-carboxyethyl)-3,5-cyclohexadiene-1,2-diol → 3-(2,3-Dihydroxyphenyl)propanoate + Nicotinamide adenine dinucleotide - reduced + H+ in the cytosol. 2,3-dihydroxyphenylpropionate dehydrogenase (EC 1.3.1.87), encoded by EcSMS35_2694.
- ATP + alpha-D-Ribose 1-phosphate → H+ + ADP + D-Ribose 1,5-bisphosphate in the cytosol. Ribose 1-phosphokinase, no gene assigned.
- D-Ribose 1,5-bisphosphate + ATP → 5-Phospho-alpha-D-ribose 1-diphosphate + ADP in the cytosol. Ribose-1,5-bisphosphokinase (EC 2.7.4.23), encoded by EcSMS35_4560.
- alpha-D-Ribose 5-phosphate + H2O → Phosphate + D-Ribose in the periplasm. Ribose 5-phosphate phosphatase, encoded by EcSMS35_4517.
- L-Rhamnose ⇌ L-Rhamnulose in the cytosol. L-rhamnose isomerase (EC 5.3.1.14), encoded by EcSMS35_4294.
- L-Rhamnulose + ATP → L-Rhamnulose 1-phosphate + H+ + ADP in the cytosol. Rhamnulokinase (EC 2.7.1.5), encoded by EcSMS35_4295.
- L-tartrate → Oxaloacetate + H2O in the cytosol. L(+)-tartrate dehydratase (EC 4.2.1.32), encoded by EcSMS35_3354 and EcSMS35_3355.
- O2 + Taurine + 2-Oxoglutarate → Sulfite + Aminoacetaldehyde + H+ + CO2 + Succinate in the cytosol. Taurine dioxygenase (EC 1.14.11.17), encoded by EcSMS35_0397.
- Trehalose + H2O → 2 D-Glucose in the periplasm. Alpha,alpha-trehalase (periplasm) (EC 3.2.1.28), encoded by EcSMS35_1946.
- H2O + UDP-N-acetyl-D-galactosamine → UMP + 2 H+ + N-Acetyl-D-galactosamine 1-phosphate in the periplasm. UDP-N-acetyl-D-galactosamine pyrophosphohydrolase (periplasm) (EC 3.6.1.45), encoded by EcSMS35_0524.
- N-Acetyl-D-galactosamine 1-phosphate + H2O → N-Acetyl-D-galactosamine + Phosphate in the periplasm. N-acetyl-D-galactosamine 1-phosphatase (periplasm) (EC 3.1.3.10), no gene assigned.
- H2O + UDP-N-acetyl-D-glucosamine → 2 H+ + UMP + N-Acetyl-D-glucosamine 1-phosphate in the periplasm. UDP-N-acetyl-D-glucosamine pyrophosphohydrolase (periplasm) (EC 3.6.1.45), encoded by EcSMS35_0524.
- N-Acetyl-D-glucosamine 1-phosphate + H2O → Phosphate + N-Acetyl-D-glucosamine in the periplasm. N-acetyl-D-glucosamine 1-phosphatase (periplasm) (EC 3.1.3.10), no gene assigned.
- UDPgalactose + H2O → 2 H+ + UMP + alpha-D-Galactose 1-phosphate in the periplasm. UDPgalactose pyrophosphohydrolase (EC 3.6.1.45), encoded by EcSMS35_0524.
- H2O + alpha-D-Galactose 1-phosphate → Phosphate + D-Galactose in the periplasm. D-galactose 1-phosphatase (EC 3.1.3.94), encoded by EcSMS35_2122.
- H2O + UDPglucose → 2 H+ + D-Glucose 1-phosphate + UMP in the periplasm. UDPglucose pyrophosphohydrolase (EC 3.6.1.45, 3.6.1.8, 3.6.1.9), encoded by EcSMS35_0524.
- H2O + UDP-D-glucuronate → UMP + 2 H+ + D-Glucuronate 1-phosphate in the periplasm. UDP-D-glucuronate pyrophosphohydrolase (periplasm), encoded by EcSMS35_0524.
- H2O + D-Glucuronate 1-phosphate → D-Glucuronate + Phosphate in the periplasm. Glucuronate 1-phosphate phosphatase (periplasm), no gene assigned.
- Uridine + H2O → Uracil + D-Ribose in the cytosol. Uridine hydrolase (EC 3.2.2.3), encoded by EcSMS35_2309 or EcSMS35_0672 or EcSMS35_0028.
- D-Xylose ⇌ D-Xylulose in the cytosol. Xylose isomerase (EC 5.3.1.5), encoded by EcSMS35_3888.
- ATP + D-Xylulose → D-Xylulose 5-phosphate + H+ + ADP in the cytosol. Xylulokinase (EC 2.7.1.17), encoded by EcSMS35_0065 or EcSMS35_3887.
- D-Tagatose-1-phosphate + ATP → H+ + D-Tagatose 1,6-biphosphate + ADP in the cytosol. D Tagatose 1 phosphate kinase, encoded by EcSMS35_1468.
- chitobiose-6-phosphate + H2O → N-Acetyl-D-glucosamine + N-Acetyl-D-glucosamine 6-phosphate in the cytosol. Chitobiose-6-phosphate hydrolase, encoded by EcSMS35_1457. Closed in the default model.
- H2O + Salicin → 2 Hydroxymethyl phenol + D-Glucose in the cytosol. Salicin hydrolase (EC 3.2.1.21), encoded by EcSMS35_1637.
- Cellobiose 6 phosphate → D-Glucose 6-phosphate + D-Glucose in the cytosol. Cellobiose hydrolase (EC 3.2.1.86), encoded by EcSMS35_1637.
- Cellobiose → 2 D-Glucose in the cytosol. Cellobiose hydrolase (EC 3.2.1.21, 3.2.1.74), encoded by EcSMS35_1637.
- D-Arabinose ⇌ D-Ribulose in the cytosol. L-fucose isomerase (EC 5.3.1.3), encoded by EcSMS35_2943.
- N Acetyl D galactosamine 6 phosphate → D-Tagatose 6-phosphate in the cytosol. Galactosamine-6-phosphate isomerase, encoded by EcSMS35_3440.
- Nicotinamide adenine dinucleotide phosphate + H2O + gamma-glutamyl-gamma-butyraldehyde ⇌ gamma-glutamyl-gamma aminobutyric acid + 2 H+ + Nicotinamide adenine dinucleotide phosphate - reduced in the cytosol. Gamma-glutamyl-gamma aminobutyric acid dehydrogenase (EC 1.2.1.-), encoded by EcSMS35_1822.
- gamma-glutamyl-gamma aminobutyric acid + H2O → 4-Aminobutanoate + L-Glutamate in the cytosol. Gamma-glutamyl-gamma-aminobutyric acid hydrolase (EC 3.5.1.94), encoded by EcSMS35_1824.
- ATP + L-Glutamate + Putrescine → Phosphate + H+ + ADP + gamma-glutamyl-putrescine in the cytosol. Gamma glutamyl putrescine synthase (EC 6.3.1.11), encoded by EcSMS35_1825.
- H2O + O2 + gamma-glutamyl-putrescine → Ammonium + Hydrogen peroxide + gamma-glutamyl-gamma-butyraldehyde in the cytosol. Gamma glutamyl putrescine oxidase, encoded by EcSMS35_1821.

Genes: EcSMS35_3874, EcSMS35_0378, EcSMS35_3903, EcSMS35_4747, EcSMS35_3493, EcSMS35_2832, EcSMS35_1254, EcSMS35_3894, EcSMS35_3034, EcSMS35_2370, EcSMS35_2371, EcSMS35_4531, EcSMS35_2583, EcSMS35_3520, EcSMS35_0028, EcSMS35_0847, EcSMS35_0697, EcSMS35_0387, EcSMS35_1822, EcSMS35_3915, EcSMS35_4550, EcSMS35_4556, EcSMS35_0561, EcSMS35_4551, EcSMS35_3383, EcSMS35_3697, EcSMS35_3518, EcSMS35_3517, EcSMS35_0064, EcSMS35_4663, EcSMS35_2691, EcSMS35_2692, EcSMS35_2693, EcSMS35_2695, EcSMS35_2309, EcSMS35_0672, EcSMS35_3004, EcSMS35_1457, EcSMS35_4059, EcSMS35_3831, EcSMS35_4058, EcSMS35_1941, EcSMS35_1942, EcSMS35_1943, EcSMS35_2570, EcSMS35_2571, EcSMS35_2694, EcSMS35_0379, EcSMS35_0596, EcSMS35_0222, EcSMS35_3297, EcSMS35_3898, EcSMS35_4930, EcSMS35_1587, EcSMS35_2943, EcSMS35_2944, EcSMS35_2940, EcSMS35_2524, EcSMS35_2315, EcSMS35_2686, EcSMS35_4517, EcSMS35_3945, EcSMS35_0698, EcSMS35_2122, EcSMS35_3425, EcSMS35_4903, EcSMS35_4057, EcSMS35_1017, EcSMS35_0780, EcSMS35_0779, EcSMS35_4585, EcSMS35_1824, EcSMS35_1821, EcSMS35_1825, EcSMS35_0502, EcSMS35_3421, EcSMS35_2926, EcSMS35_2925, EcSMS35_0973, EcSMS35_4393, EcSMS35_3257, EcSMS35_3255, EcSMS35_3256, EcSMS35_4366, EcSMS35_4749, EcSMS35_3720, EcSMS35_3384, EcSMS35_0424, EcSMS35_0380, EcSMS35_0383, EcSMS35_0551, EcSMS35_2100, EcSMS35_4748, EcSMS35_4667, EcSMS35_3904, EcSMS35_0375, EcSMS35_0912, EcSMS35_1757, EcSMS35_2939, EcSMS35_4294, EcSMS35_3933, EcSMS35_1388, EcSMS35_1586, EcSMS35_4850, EcSMS35_0365, EcSMS35_0363, EcSMS35_0364, EcSMS35_0128, EcSMS35_0434, EcSMS35_3698, EcSMS35_3055, EcSMS35_3053, EcSMS35_4849, EcSMS35_2219, EcSMS35_2218, EcSMS35_2732, EcSMS35_3410, EcSMS35_0381, EcSMS35_2523, EcSMS35_4356, EcSMS35_3661, EcSMS35_2812, EcSMS35_0710, EcSMS35_2136, EcSMS35_1014, EcSMS35_3411, EcSMS35_3057, EcSMS35_3656, EcSMS35_4932, EcSMS35_2453, EcSMS35_4560, EcSMS35_4120, EcSMS35_0065, EcSMS35_4669, EcSMS35_3906, EcSMS35_0063, EcSMS35_4295, EcSMS35_4720, EcSMS35_4293, EcSMS35_2828, EcSMS35_1651, EcSMS35_3354, EcSMS35_3355, EcSMS35_0397, EcSMS35_3429, EcSMS35_3436, EcSMS35_0969, EcSMS35_0968, EcSMS35_1288, EcSMS35_1289, EcSMS35_3823, EcSMS35_1946, EcSMS35_0552, EcSMS35_3420, EcSMS35_0524, EcSMS35_0782, EcSMS35_0781, EcSMS35_0562, EcSMS35_4668, EcSMS35_3888, EcSMS35_3887, EcSMS35_1468, EcSMS35_1637, EcSMS35_3440